One subsystem of Chlamydophila pneumoniae AR39 (ModelSEED/ProjectNotebooks), a genome-scale metabolic model of Chlamydia pneumoniae AR39: 12 reactions and 7 genes.
The model file names no subsystems; reactions are grouped by the subsystem or pathway that their identifiers have in BiGG, VMH, KEGG or MetaCyc, so a group may be only a fragment of its pathway.

1. 1-hydroxy-2-methyl-2-(E)-butenyl 4-diphosphate reductase (ipdp), EC 1.17.1.2
   NADH + 1-Hydroxy-2-methyl-2-butenyl 4-diphosphate + H+ -> H2O + NAD + Isopentenyldiphosphate  (cytosol)
   Genes: peg_806

2. trans,trans-Farnesyl-diphosphate:isopentenyl-diphosphate, EC 2.5.1.29
   Isopentenyldiphosphate + Farnesyldiphosphate -> PPi + Geranylgeranyl diphosphate  (cytosol)
   Genes: peg_1082

3. Geranyl-diphosphate:isopentenyl-diphosphate geranyltrans-transferase, EC 2.5.1.10
   Isopentenyldiphosphate + Geranyldiphosphate -> PPi + Farnesyldiphosphate  (cytosol)
   Genes: peg_1082

4. Dimethylallyl-diphosphate:isopentenyl-diphosphate, EC 2.5.1.1
   Isopentenyldiphosphate + DMAPP -> PPi + Geranyldiphosphate  (cytosol)
   Genes: peg_1082

5. di-trans,poly-cis-Decaprenyl-diphosphate:isopentenyl-diphosphate, EC 2.5.1.31
   trans,trans,cis-Geranylgeranyl diphosphate + 7 Isopentenyldiphosphate -> Bactoprenyl diphosphate + 7 PPi  (cytosol)
   Genes: peg_178

6. 1-Deoxy-D-xylulose-5-phosphate isomeroreductase, EC 1.1.1.267
   2-C-methyl-D-erythritol4-phosphate + NADP <-> NADPH + 1-deoxy-D-xylulose5-phosphate + H+  (cytosol)
   Genes: peg_404

7. 1-hydroxy-2-methyl-2-(E)-butenyl 4-diphosphate reductase (dmpp), EC 1.17.1.2
   NADH + 1-Hydroxy-2-methyl-2-butenyl 4-diphosphate + H+ -> H2O + NAD + DMAPP  (cytosol)
   Genes: peg_806

8. CTP: 2-C-Methyl-D-erythritol 4-phosphate cytidylyltransferase, EC 2.7.7.60
   2-C-methyl-D-erythritol4-phosphate + CTP <-> PPi + 4--cytidine5-diphospho-2-C-methyl-D-erythritol  (cytosol)
   Genes: peg_164

9. ATP: 4-(Cytidine 5'-diphospho)-2-C-methyl-D-erythritol, EC 2.7.1.148
   ATP + 4--cytidine5-diphospho-2-C-methyl-D-erythritol <-> ADP + 2-phospho-4--cytidine5-diphospho-2-C-methyl-D-erythritol  (cytosol)
   Genes: peg_871

10. 2-Phospho-4-(cytidine 5'-diphospho)-2-C-methyl-D-erythritol, EC 4.6.1.12
   2-phospho-4--cytidine5-diphospho-2-C-methyl-D-erythritol <-> 2-C-methyl-D-erythritol2-4-cyclodiphosphate + CMP  (cytosol)
   Genes: peg_195

11. dimethyallyl diphosphate:NADP+ oxidoreductase, EC 1.17.1.2
   NADPH + 1-Hydroxy-2-methyl-2-butenyl 4-diphosphate + H+ -> H2O + NADP + DMAPP  (cytosol)
   Genes: peg_806

12. isopentenyl-diphosphate:NAD(P)+ oxidoreductase, EC 1.17.1.2
   NADPH + 1-Hydroxy-2-methyl-2-butenyl 4-diphosphate + H+ -> H2O + NADP + Isopentenyldiphosphate  (cytosol)
   Genes: peg_806

Genes: peg_806, peg_404, peg_871, peg_164, peg_195, peg_1082, peg_178

Subsystem: Terpenoid backbone biosynthesis